AGORA2 Staphylococcus epidermidis VCU120, a genome-scale metabolic model of Staphylococcus epidermidis VCU120: subsystems with one or two reactions

- 1-Hydroxy-2-naphthoate + 2 proton + Nicotinamide adenine dinucleotide - reduced + O2 -> 1,2-Naphthalenediol + Carbon dioxide + Water + Nicotinamide adenine dinucleotide in the cytosol. Salicylate hydroxylase (EC 1.14.13.1), encoded by SEVCU120_RS05620.
- proton + Nicotinamide adenine dinucleotide - reduced + O2 + Salicylic acid, o-Hydroxybenzoic acid -> Catechol + Carbon dioxide + Water + Nicotinamide adenine dinucleotide in the cytosol. salicylate,NADH:oxygen oxidoreductase (1-hydroxylating, decarboxylating) (EC 1.14.13.1), encoded by SEVCU120_RS05620.
Subsystem: Polycyclic aromatic hydrocarbon degradation

- 2-Hydroxymuconate <-> 4-Oxalocrotonate in the cytosol. 4-oxalocrotonate tautomerase (EC 5.3.2.6), encoded by SEVCU120_RS10950.
- 2-Carboxy-2,5-dihydro-5-oxofuran-2-acetate + proton -> 5-Oxo-4,5-dihydrofuran-2-acetate + Carbon dioxide in the cytosol. 4-carboxymuconolactone decarboxylase (EC 4.1.1.44), encoded by trpC [WP_001831115.1].
Subsystem: Benzoate degradation

- ATP + Dimethylallyl diphosphate + proton <-> Isopentenyladenosine-5-triphosphate + Diphosphate in the cytosol. 2-Isopentenyl-diphosphate:ATP delta2-isopentenyltransferase, encoded by WP_002457105.1 or SEVCU120_RS07925.
- ADP + Dimethylallyl diphosphate + proton <-> Isopnetenyladenosine-5-diphosphate + Diphosphate in the cytosol. 2-Isopentenyl-diphosphate:ADP delta2-isopentenyltransferase, encoded by SEVCU120_RS07925 or WP_002457105.1.
Subsystem: Zeatin biosynthesis

- 2-Oxocarboxylate + D-arginine <-> 5-Guanidino-2-oxopentanoate + D-Amino acid + proton in the cytosol. D-Arginine:2-oxoglutarate aminotransferase, encoded by dat [WP_001830829.1].
- 2-Oxocarboxylate + D-ornithinium(1+) <-> 5-amino-2-oxopentanoic acid + D-Amino acid + proton in the cytosol. D-Ornithine:2-oxoglutarate aminotransferase, encoded by dat [WP_001830829.1].
Subsystem: D-Arginine and D-ornithine metabolism

- (Hydroxymethylphenyl)succinyl-CoA + Nicotinamide adenine dinucleotide <-> Benzoylsuccinyl-CoA + proton + Nicotinamide adenine dinucleotide - reduced in the cytosol. (3S)-3-Hydroxyacyl-CoA:NAD+ oxidoreductase, encoded by SEVCU120_RS06420 or SEVCU120_RS06805 or EQW00_RS03020 [WP_002438397.1].
- 4-Methylmuconolactone <-> 3-Methylmuconolactone in the cytosol. 4-Carboxymethyl-4-methylbut-2-en-1,4-olide methylmutase, encoded by WP_001831735.1.
Subsystem: Toluene degradation

- 4-nitrophenyl phosphate(2-) + Water -> proton + hydrogenphosphate + 4-Hydroxynitrobenzene, p-Nitrophenol in the cytosol. 4-Nitrophenyl phosphate phosphohydrolase (EC 3.1.3.1, 3.1.3.2, 3.1.3.41), encoded by WP_002487895.1 or SEVCU120_RS11535 or WP_002437984.1.
- Benzamide + Water -> benzoate + Ammonium in the cytosol. Acylamide aminohydrolase (EC 3.5.1.4), encoded by SEVCU120_RS04955.
Subsystem: Aminobenzoate degradation

- Apigenin 7-O-beta-D-glucoside + UDP-apiose <-> Apigenin 7-O-[beta-D-apiosyl-(1->2)-beta-D-glucoside] + proton + UDP in the cytosol. UDP-apiose:apigenin 7-O-beta-D-glucoside 2-O-beta-D-apiofuranosyltransferase, encoded by SEVCU120_RS01775.
Subsystem: Plant polysaccharide degradation

- CMP-N-acetyl-beta-neuraminate(2-) + alpha-N-acetylneuraminosyl-(2->3)-beta-D-galactosyl-(1->4)-beta-D-glucosylceramide(1-) <-> CMP + GD3 + proton in the cytosol. CMP-N-acetylneuraminate:alpha-N-acetylneuraminyl-2,3-beta-D-galactoside alpha-2,8-N-acetylneuraminyltransferase, encoded by SEVCU120_RS10230.
- alpha-N-Acetylneuraminyl-2,3-beta-D-galactosyl-R + CMP-N-acetyl-beta-neuraminate(2-) <-> alpha-N-Acetylneuraminyl-2,8-alpha-N-acetylneuraminyl-2,3-beta-D- galactosyl-R + CMP + proton in the cytosol. CMP-N-acetylneuraminate:alpha-N-acetylneuraminyl-2,3-beta-D-galactoside alpha-2,8-N-acetylneuraminyltransferase, encoded by SEVCU120_RS10230.
Subsystem: N-glycan degradation

- 17-O-Acetylnorajmaline + Nicotinamide adenine dinucleotide phosphate <-> 1,2-Dihydrovomilenine + 2 proton + Nicotinamide adenine dinucleotide phosphate - reduced in the cytosol. 17-O-acetylnorajmaline:NADP+ oxidoreductase, encoded by WP_002438010.1.
Subsystem: Indole alkaloid biosynthesis

- Biuret + Water <-> Allophanate + Ammonium in the cytosol. biuret amidohydrolase, encoded by SEVCU120_RS08460 or SEVCU120_RS08960 or def [WP_001831696.1].
- Biuret + Water + proton <-> Carbon dioxide + Ammonium + Urea in the cytosol. Biuret amidohydrolase, encoded by SEVCU120_RS08460 or SEVCU120_RS08960 or def [WP_001831696.1].
Subsystem: Atrazine degradation

- (3S)-Citryl-CoA <-> Acetyl-CoA + proton + Oxaloacetate in the cytosol. (3S)-citryl-CoA oxaloacetate-lyase (acetyl-CoA-forming), encoded by WP_002468855.1 or SEVCU120_RS03595.
- 2-Oxobutanoate + Carbon dioxide <-> proton + Methyloxaloacetate in the cytosol. methyloxaloacetate carboxy-lyase (2-oxobutanoate-forming), encoded by SEVCU120_RS04175 or mvaD [WP_001832151.1].
Subsystem: C5-branched dibasic acid metabolism

- 4 proton [cytosol] + 0.5 O2 [cytosol] + Ubiquinol-8 [cytosol] -> Water [cytosol] + 4 proton [extracellular space] + Ubiquinone-8 [cytosol]. Cytochrome Cbb3 oxidase (Ubiquinol) (EC 1.10.3.10), encoded by 904337.3.729_12.peg or 904337.3.730_11.peg or 904337.3.731_9.peg or 904337.3.732_10.peg.
- Water + Diphosphate -> proton + 2 hydrogenphosphate in the cytosol. Inorganic Diphosphatase (EC 3.6.1.1), encoded by EQW00_RS04710 [WP_001830428.1] or SEVCU120_RS04855.
Subsystem: Oxidative phosphorylation

- 25(S)-trihydroxycoprostanoyl-CoA + Nicotinamide adenine dinucleotide <-> 3a,7a-Dihydroxy-5b-24-oxocholestanoyl-CoA + proton + Nicotinamide adenine dinucleotide - reduced in the cytosol. 3alpha,7alpha,24-trihydroxy-5beta-cholestanoyl-CoA oxidoreductase (NAD), encoded by EQW00_RS03020 [WP_002438397.1] or SEVCU120_RS06420 or SEVCU120_RS06805.
Subsystem: Steroid metabolism

- 2,3-Dimethylmalate <-> Propionate + Pyruvate in the cytosol. 2,3-Dimethylmalate pyruvate-lyase, encoded by menB [WP_001831706.1].
- Methylitaconate <-> 2,3-Dimethylmaleate in the cytosol. Methylitaconate delta2-delta3-isomerase, encoded by WP_002485180.1.
Subsystem: Nicotine degradation

- L-Glutamyl-tRNA(Glu) + proton + Nicotinamide adenine dinucleotide phosphate - reduced -> L-Glutamate 1-semialdehyde + Nicotinamide adenine dinucleotide phosphate + tRNA (Glu) in the cytosol. glutamyl-tRNA reductase (EC 1.2.1.70), encoded by SEVCU120_RS01650 or WP_002456468.1.
- ATP + L-glutamate + tRNA (Glu) -> AMP + L-Glutamyl-tRNA(Glu) + Diphosphate in the cytosol. Glutamyl-tRNA synthetase (EC 6.1.1.17), encoded by SEVCU120_RS04505.
Subsystem: tRNA Charging

- Water + Nicotinamide adenine dinucleotide + trans-Citral <-> Geranic acid + 2 proton + Nicotinamide adenine dinucleotide - reduced in the cytosol. geranial:NAD+ oxidoreductase, encoded by SEVCU120_RS10810 or EQW00_RS07295 [WP_001831123.1].
- 3-Hydroxy-5-methylhex-4-enoyl-CoA + Nicotinamide adenine dinucleotide <-> 5-Methyl-3-oxo-4-hexenoyl-CoA + proton + Nicotinamide adenine dinucleotide - reduced in the cytosol. 3-hydroxy-5-methylhex-4-enoyl-CoA:NAD+ oxidoreductase, encoded by EQW00_RS03020 [WP_002438397.1] or SEVCU120_RS06805 or SEVCU120_RS06420.
Subsystem: Geraniol degradation

- 5(S)-HPETE(1-) + 2 Reduced glutathione -> 5(S)-HETE + Oxidized glutathione + Water in the cytosol. Glutathione Peroxidase (EC 1.11.1.9), encoded by WP_002438004.1 or EQW00_RS07720 [WP_002456556.1].
Subsystem: Arachidonic acid metabolism

- proton + Nicotinamide adenine dinucleotide phosphate - reduced + O2 + (24S)-24-hydroxycholesterol -> Water + Nicotinamide adenine dinucleotide phosphate + (24S)-7alpha,24-dihydroxycholesterol in the cytosol. 24-Hydroxycholesterol 7Alpha-Hydroxylase (EC 1.14.13.99), encoded by SEVCU120_RS04345.
- Nicotinamide adenine dinucleotide + 5beta-cholestane-3alpha,7alpha,26-triol <-> proton + Nicotinamide adenine dinucleotide - reduced + 3alpha,7alpha-dihydroxy-5beta-cholestan-26-al in the cytosol. Alcohol Dehydrogenase Bile Acid Biosynthesis, encoded by SEVCU120_RS00560 or WP_000857159.1 or SEVCU120_RS04110 or WP_001829310.1 or WP_002484496.1 or SEVCU120_RS00750.
Subsystem: Bile acid synthesis

- Protein C-Terminal S-Farnesyl-L-Cysteine + S-Adenosyl-L-methionine -> Protein C-Terminal S-Farnesyl-L-Cysteine Methyl Ester + S-Adenosyl-L-homocysteine + proton in the cytosol. S-Adenosyl-L-Methionine:Protein-C-Terminal-S-Farnesyl-L-Cysteine O-Methyltransferase (EC 2.1.1.100), encoded by EQW00_RS06195 [WP_001830827.1].
Subsystem: Ubiquinone synthesis

- Water + Isochorismate -> 2,3-Dihydro-2,3-dihydroxybenzoate + Pyruvate in the cytosol. isochorismatase (EC 3.3.2.1), encoded by WP_001830406.1.
Subsystem: Biosynthesis of siderophore group nonribosomal peptides

- CTP + 3-Deoxy-D-manno-2-octulosonate -> CMP-3-deoxy-D-manno-octulosonate + Diphosphate in the cytosol. 3-deoxy-manno-octulosonate cytidylyltransferase (EC 2.7.7.38), encoded by EQW00_RS07940 [WP_001829499.1] or SEVCU120_RS09185.
Subsystem: Lipopolysaccharide biosynthesis

- L-cysteate(1-) + proton -> Carbon dioxide + Taurine in the cytosol. 3-Sulfoalanine Carboxy-Lyase (EC 4.1.1.15, 4.1.1.29), encoded by SEVCU120_RS07760.
- L-arginine + Taurine <-> Ornithine + Taurocyamine in the cytosol. L-arginine:taurine amidinotransferase, encoded by WP_002484454.1 or SEVCU120_RS01170.
Subsystem: Taurine and hypotaurine metabolism

- Protein serine <-> [Protein]-D-serine in the cytosol. [Protein]-L-serine epimerase, encoded by SEVCU120_RS08720 or racE [WP_001830094.1].
- ATP + Protein histidine -> ADP + proton + Protein N-pros-phosphohistidine in the cytosol. ATP:protein-L-histidine N(pi)-phosphotransferase, encoded by SEVCU120_RS01460 or EQW00_RS05755 [WP_001830869.1].
Subsystem: Histone phosphorylation

- cis-2-Methyl-5-isopropylhexa-2,5-dienal + Water + Nicotinamide adenine dinucleotide <-> cis-2-Methyl-5-isopropylhexa-2,5-dienoic acid + 2 proton + Nicotinamide adenine dinucleotide - reduced in the cytosol. cis-2-Methyl-5-isopropylhexa-2,5-dienal dehydrogenase, encoded by EQW00_RS07295 [WP_001831123.1] or SEVCU120_RS10810.
- Water + Nicotinamide adenine dinucleotide + trans-2-Methyl-5-isopropylhexa-2,5-dienal <-> 2 proton + Nicotinamide adenine dinucleotide - reduced + trans-2-Methyl-5-isopropylhexa-2,5-dienoic acid in the cytosol. trans-2-Methyl-5-isopropylhexa-2,5-dienal dehydrogenase, encoded by EQW00_RS07295 [WP_001831123.1] or SEVCU120_RS10810.
Subsystem: Limonene and pinene degradation

- Water + N-Methyl-2-oxoglutaramate <-> 2-Oxoglutarate + methylammonium in the cytosol. N-Methyl-2-oxoglutaramate methylamidohydrolase, encoded by EQW00_RS04045 [WP_002440552.1].
Subsystem: Primary amine metabolism

- Nicotinamide adenine dinucleotide - reduced + 2 Nitric oxide + 2 O2 -> proton + Nicotinamide adenine dinucleotide + 2 Nitrate in the cytosol. nitric oxide dioxygenase (EC 1.14.12.17), encoded by 904337.3.1660_88.peg.
- Nicotinamide adenine dinucleotide phosphate - reduced + 2 Nitric oxide + 2 O2 -> proton + Nicotinamide adenine dinucleotide phosphate + 2 Nitrate in the cytosol. nitric oxide dioxygenase (EC 1.14.12.17), encoded by 904337.3.1660_88.peg.
Subsystem: Nitrogen metabolism

- (Z)-Phenylacetaldehyde oxime <-> Benzyl cyanide + Water in the cytosol. (Z)-phenylacetaldehyde-oxime hydro-lyase, encoded by alr [WP_002457107.1] or EQW00_RS03815 [WP_001829764.1] or EQW00_RS07270 [WP_001831203.1] or SEVCU120_RS02940.
Subsystem: Cyanoamino acid metabolism

- ATP + Lipoate <-> lipoyl-AMP(1-) + Diphosphate in the cytosol. RE1944 (EC 2.3.1.65), encoded by SEVCU120_RS08170.
Subsystem: Lipoate metabolism

- 1,2-Dehydroreticulinium + Nicotinamide adenine dinucleotide phosphate - reduced <-> Nicotinamide adenine dinucleotide phosphate + (R)-Reticuline in the cytosol. (R)-reticuline:NADP+ oxidoreductase, encoded by WP_002470347.1.
- S-Adenosyl-L-methionine + Phospholipid olefinic fatty acid <-> S-Adenosyl-L-homocysteine + proton + Phospholipid methylene fatty acid in the cytosol. S-Adenosyl-L-methionine:unsaturated-phospholipid methyltransferase, encoded by SEVCU120_RS10425 or EQW00_RS06880 [WP_001831089.1].
Subsystem: Isoquinoline alkaloid biosynthesis

- ATP + Dephospho-CoA + proton <-> Adenine + 2-(5-triphosphoribosyl)-3-dephospho-CoA in the cytosol. triphosphoribosyl-dephospho-CoA synthase, encoded by SEVCU120_RS08875 or upp [WP_001829916.1] or SEVCU120_RS02775.
- Water + Peptide-L-methionine + Oxidized thioredoxin <-> Peptide-L-methionine (R)-S-oxide + Reduced thioredoxin in the cytosol. Peptide-methionine thioredoxin-disulfide S-oxidoreductase, encoded by SEVCU120_RS10625.
Subsystem: Others